KBase model GCF_000008885.1: Citrate cycle (TCA cycle)
Organism: Wigglesworthia glossinidia endosymbiont of Glossina brevipalpis
5 reactions and 5 genes.
The model file names no subsystems; reactions are grouped by the subsystem or pathway that their identifiers have in BiGG, VMH, KEGG or MetaCyc, so a group may be only a fragment of its pathway.

1. Succinate:CoA ligase (ADP-forming), EC 6.2.1.5
   ATP + CoA + Succinate <=> ADP + Phosphate + Succinyl-CoA  (cytosol)
   Genes: WGL_RS02310 and WGL_RS02315

2. succinyl-CoA:enzyme N6-(dihydrolipoyl)lysine S-succinyltransferase, EC 2.3.1.61
   Succinyl-CoA + Dihydrolipoamide <=> CoA + S-Succinyldihydrolipoamide  (cytosol)
   Genes: WGL_RS02320

3. 3-Carboxy-1-hydroxypropyl-ThPP:lipoamde, EC 1.2.4.2
   Lipoamide + 3-Carboxy-1-hydroxypropyl-ThPP <=> TPP + S-Succinyldihydrolipoamide  (cytosol)
   Genes: WGL_RS02325

4. 2-Oxoglutarate:Thiamin diphosphate 2-oxidoreductase(decarboxylating, EC 1.2.4.2
   2-Oxoglutarate + TPP + H+ => CO2 + 3-Carboxy-1-hydroxypropyl-ThPP  (cytosol)
   Genes: WGL_RS02325

5. (S)-malate hydro-lyase (fumarate-forming), EC 4.2.1.2
   L-Malate <=> H2O + Fumarate  (cytosol)
   Genes: WGL_RS01910